One subsystem of Path2Models BMID000000140637, a genome-scale metabolic model of Flavobacterium johnsoniae (strain ATCC 17061 / DSM 2064 / UW101): 4 reactions and 7 genes.
The model assigns no subsystems; reactions are grouped by the KEGG pathway of their KEGG reaction, so a group may be only a fragment of its pathway. Arrows are two-way because the pipeline did not curate directions.

reaction | equation | compartment | EC | gene rule | PMID
R07809_c | H2O + MNXM9280 <-> N-acetyl-D-galactosamine + MNXM9325 | intracellular | 3.2.1.52 | FJOH_RS03535 or FJOH_RS10620 or FJOH_RS23530 or FJOH_RS24830 | -
R07810_c | H2O + MNXM7904 <-> N-acetyl-D-galactosamine + MNXM9325 | intracellular | 3.2.1.52 | FJOH_RS03535 or FJOH_RS10620 or FJOH_RS23530 or FJOH_RS24830 | -
R07816_c | H2O + MNXM9324 <-> N-acetyl-D-glucosamine + MNXM9329 | intracellular | 3.2.1.50 | FJOH_RS16240 | -
MNXR17580_i | H2O + MNXM9339 <-> D-glucopyranuronate + MNXM9322 | intracellular | 3.2.1.31 | FJOH_RS10840 or FJOH_RS21690 | -

Subsystem: Glycosaminoglycan degradation